De Novo Triacylglycerol Biosynthesis TG(16:0/24:1(15Z)/18:2(9Z,12Z)) (SMP0151977)

Organism: Bos taurus
Category: Metabolite Pathway / Metabolic
Propagated by homology from SMP0017938

Reactions among these elements:
1. Dihydroxyacetone phosphate + NADH => Glycerol 3-phosphate + NAD; catalysed by Glycerol-3-phosphate dehydrogenase [NAD(+)], cytoplasmic (GPD1)
2. LysoPA(16:0/0:0) + Nervonoyl-CoA => Coenzyme A + PA(16:0/24:1(15Z)); catalysed by 1-Acyl-sn-glycerol-3-phosphate acyltransferase (AGPAT1)
3. PA(16:0/24:1(15Z)) + Water => DG(16:0/24:1(15Z)/0:0) + Phosphate; catalysed by Phosphatidate phosphatase
4. DG(16:0/24:1(15Z)/0:0) + Linoleoyl-CoA => TG(16:0/24:1(15Z)/18:2(9Z,12Z)) + Coenzyme A; catalysed by Diacylglycerol O-acyltransferase

Proteins:
Glycerol-3-phosphate dehydrogenase [NAD(+)], cytoplasmic (GPD1, Q5EA88)

Metabolites:
Coenzyme A; DG(16:0/24:1(15Z)/0:0); Dihydroxyacetone phosphate; Glycerol 3-phosphate; Hydrogen Ion; Linoleoyl-CoA; LysoPA(16:0/0:0); NAD; NADH; Nervonoyl-CoA; PA(16:0/24:1(15Z)); Phosphate; TG(16:0/24:1(15Z)/18:2(9Z,12Z)); Water

Summary:
A triglyceride (TG, triacylglycerol, TAG, or triacylglyceride) is an ester derived from glycerol and three fatty acids. Triglycerides are the main constituents of body fat in humans and other animals, as well as vegetable fat. They are also present in the blood to enable the bidirectional transference of adipose fat and blood glucose from the liver, and are a major component of human skin oils. (Wikipedia) De novo biosynthesis of triglycerides is also known as the phosphatidic acid pathway, and it is mainly associated with the liver and adipose tissue. All membrane-localized enzymes are coloured dark green in the image. First, dihydroxyacetone phosphate (or glycerone phosphate) from glycolysis is used by the cytosolic enzyme glycerol-3-phosphate dehydrogenase [NAD(+)] to synthesize sn-glycerol 3-phosphate. Second, the mitochondrial outer membrane enzyme glycerol-3-phosphate acyltransferase esterifies an acyl-group to the sn-1 position of sn-glycerol 3-phosphate to form 1-acyl-sn-glycerol 3-phosphate (lysophosphatidic acid or LPA). The next three steps are localized to the endoplasmic reticulum membrane. The enzyme 1-acyl-sn-glycerol-3-phosphate acyltransferase converts LPA into phosphatidic acid (1,2-diacyl-sn-glycerol 3-phosphate) by esterifying an acyl-group to the sn-2 position of the glycerol backbone. Next, magnesium-dependent phosphatidate phosphatase catalyzes the conversion of phosphatidic acid into diacylglycerol. Last, the enzyme diacylglycerol O-acyltransferase synthesizes triacylglycerol from diacylglycerol and a fatty acyl-CoA.

References:
PMID 16305752, PMID 16276094, PMID 11860120, PMID 19393038, PMID 11827942, PMID 12077321